# De Novo Triacylglycerol Biosynthesis TG(16:1(9Z)/20:3(8Z,11Z,14Z)/20:4(5Z,8Z,11Z,14Z)) (SMP0032899, PW033799)

Organism: Homo sapiens
Category: Metabolite Pathway / Metabolic

## Summary
A triglyceride (TG, triacylglycerol, TAG, or triacylglyceride) is an ester derived from glycerol and three fatty acids. Triglycerides are the main constituents of body fat in humans and other animals, as well as vegetable fat. They are also present in the blood to enable the bidirectional transference of adipose fat and blood glucose from the liver, and are a major component of human skin oils. (Wikipedia) De novo biosynthesis of triglycerides is also known as the phosphatidic acid pathway, and it is mainly associated with the liver and adipose tissue. All membrane-localized enzymes are coloured dark green in the image. First, dihydroxyacetone phosphate (or glycerone phosphate) from glycolysis is used by the cytosolic enzyme glycerol-3-phosphate dehydrogenase [NAD(+)] to synthesize sn-glycerol 3-phosphate. Second, the mitochondrial outer membrane enzyme glycerol-3-phosphate acyltransferase esterifies an acyl-group to the sn-1 position of sn-glycerol 3-phosphate to form 1-acyl-sn-glycerol 3-phosphate (lysophosphatidic acid or LPA). The next three steps are localized to the endoplasmic reticulum membrane. The enzyme 1-acyl-sn-glycerol-3-phosphate acyltransferase converts LPA into phosphatidic acid (1,2-diacyl-sn-glycerol 3-phosphate) by esterifying an acyl-group to the sn-2 position of the glycerol backbone. Next, magnesium-dependent phosphatidate phosphatase catalyzes the conversion of phosphatidic acid into diacylglycerol. Last, the enzyme diacylglycerol O-acyltransferase synthesizes triacylglycerol from diacylglycerol and a fatty acyl-CoA.

## Steps
1. NADH + Dihydroxyacetone phosphate + Hydrogen Ion => NAD + Glycerol 3-phosphate; enzyme: Glycerol-3-phosphate dehydrogenase [NAD(+)], cytoplasmic (GPD1)
2. Palmitoleyl-CoA + Glycerol 3-phosphate => Coenzyme A + LPA(16:1(9Z)/0:0); enzyme: Glycerol-3-phosphate acyltransferase 1, mitochondrial (GPAM)
3. LPA(16:1(9Z)/0:0) + Dihomo-gamma-Linolenoyl-CoA => Coenzyme A + PA(16:1(9Z)/20:3(8Z,11Z,14Z)); enzyme: 1-acyl-sn-glycerol-3-phosphate acyltransferase alpha (AGPAT1)
4. Water + PA(16:1(9Z)/20:3(8Z,11Z,14Z)) => Phosphate + DG(16:1(9Z)/20:3(8Z,11Z,14Z)/0:0); enzyme: Phosphatidate phosphatase LPIN1 (LPIN1)
5. Arachidonyl-CoA + DG(16:1(9Z)/20:3(8Z,11Z,14Z)/0:0) => Coenzyme A + TG(16:1(9Z)/20:3(8Z,11Z,14Z)/20:4(5Z,8Z,11Z,14Z)); enzyme: Diacylglycerol O-acyltransferase 1 (DGAT1)

## Linked pathways
Glycolysis via Dihydroxyacetone phosphate

## Proteins
Glycerol-3-phosphate acyltransferase 1, mitochondrial (GPAM, Q9HCL2); Glycerol-3-phosphate dehydrogenase [NAD(+)], cytoplasmic (GPD1, P21695); 1-acyl-sn-glycerol-3-phosphate acyltransferase alpha (AGPAT1, Q99943); Diacylglycerol O-acyltransferase 1 (DGAT1, O75907); Phosphatidate phosphatase LPIN1 (LPIN1, Q14693)

## Metabolites
Arachidonyl-CoA; Coenzyme A; DG(16:1(9Z)/20:3(8Z,11Z,14Z)/0:0); Dihomo-gamma-Linolenoyl-CoA; Dihydroxyacetone phosphate; Glycerol 3-phosphate; Hydrogen Ion; LPA(16:1(9Z)/0:0); NAD; NADH; PA(16:1(9Z)/20:3(8Z,11Z,14Z)); Palmitoleyl-CoA; Phosphate; TG(16:1(9Z)/20:3(8Z,11Z,14Z)/20:4(5Z,8Z,11Z,14Z)); Water

## References
PMID 18238778, PMID 21873652, PMID 16214399, PMID 8944226, PMID 24549054, PMID 7772607, PMID 14702039, PMID 17974005